SRR22360839_bin.14 (ParkinsonLab/Chicken_microbiome): sucrose degradation IV (sucrose phosphorylase)
Organism: an organism or community that the file does not name
7 reactions and 2 genes.

reaction | equation | compartment | EC | gene rule | PMID
ATP:D-fructose 6-phosphotransferase | ATP + D-Fructose => H+ + ADP + D-fructose-6-phosphate | cytosol | 2.7.1.4 | k141_50368_838_5 | -
D-glucose-6-phosphate aldose-ketose-isomerase | D-glucose-6-phosphate <=> D-fructose-6-phosphate | cytosol | 5.3.1.9 | k141_49768_2584_1562 | -
beta-D-Glucose 6-phosphate ketol-isomerase | beta-D-Glucose 6-phosphate <=> D-fructose-6-phosphate | cytosol | 5.3.1.9 | k141_49768_2584_1562 | -
alpha-D-Glucose 6-phosphate ketol-isomerase | D-glucose-6-phosphate <=> beta-D-Glucose 6-phosphate | cytosol | 5.3.1.9 | k141_49768_2584_1562 | -
ATP:D-fructose 6-phosphotransferase | ATP + D-Fructose => H+ + ADP + 6-O-phosphonato-beta-D-fructofuranose | cytosol | 2.7.1.4 | k141_50368_838_5 | -
alpha-D-Glucose 6-phosphate ketol-isomerase | 6-O-phosphonato-alpha-D-glucopyranose <=> 6-O-phosphonato-beta-D-fructofuranose | cytosol | 5.3.1.9 | k141_49768_2584_1562 | -
ATP:D-fructose 6-phosphotransferase | ATP + FRUCTOSE => H+ + ADP + 6-O-phosphonato-beta-D-fructofuranose | cytosol | 2.7.1.4 | k141_50368_838_5 | -

Genes: k141_50368_838_5, k141_49768_2584_1562